A KEGG organism pathway
Organism: Brevundimonas sp. M20 (Prokaryotes > Bacteria > Alphaproteobacteria > Brevundimonas)
The steps and any description are KEGG's general ones. This genome's genes are matched to them by orthology.
Only part of this genome's gene assignments is listed here.

Reactions
  Sulfate => Adenylyl sulfate. ATP + Sulfate <=> Diphosphate + Adenylyl sulfate (R00529, EC 2.7.7.4). Catalysed by bifunctional enzyme CysN/CysC: cysC (FKQ52_05210); sulfate adenylyltransferase subunit 2: cysD (FKQ52_05215).

This pathway is Monobactam biosynthesis - Brevundimonas sp. M20.
KEGG pathway breu00261
Class: Metabolism > Biosynthesis of other secondary metabolites
